Path2Models BMID000000140282: Methane metabolism
Organism: Magnetococcus sp. (strain MC-1)
15 reactions and 20 genes.
The model assigns no subsystems; reactions are grouped by the KEGG pathway of their KEGG reaction, so a group may be only a fragment of its pathway. Arrows are two-way because the pipeline did not curate directions.

1. D-fructose-1,6-bisphosphate D-glyceraldehyde-3-phosphate-lyase (glycerone-phosphate-forming), EC 4.1.2.13
   D-fructofuranose 1,6-bisphosphate(4-) <=> D-glyceraldehyde 3-phosphate + glycerone phosphate  (intracellular)
   Genes: Mmc1_3218

2. ATP:D-fructose-6-phosphate 1-phosphotransferase, EC 2.7.1.11
   H(+) + D-fructofuranose 1,6-bisphosphate(4-) + ADP <=> ATP + beta-D-fructofuranose 6-phosphate(2-)  (intracellular)
   Genes: Mmc1_1917 or Mmc1_3024

3. D-Fructose-1,6-bisphosphate 1-phosphohydrolase, EC 3.1.3.11
   H2O + D-fructofuranose 1,6-bisphosphate(4-) <=> beta-D-fructofuranose 6-phosphate(2-) + phosphate  (intracellular)
   Genes: Mmc1_1917 or Mmc1_3024

4. Acetate:CoA ligase (AMP-forming), EC 6.2.1.1
   diphosphate(3-) + AMP + acetyl-CoA(4-) <=> CoA + acetate + ATP  (intracellular)
   Genes: Mmc1_0598

5. (S)-malate:NAD+ oxidoreductase, EC 1.1.1.299, 1.1.1.37, 1.1.1.38
   H(+) + NADH(2-) + oxaloacetate <=> NAD(+) + (S)-malate  (intracellular)
   Genes: Mmc1_0813

6. 3-Phospho-D-glycerate:NAD+ 2-oxidoreductase, EC 1.1.1.95
   H(+) + NADH(2-) + 3-phospho-hydroxypyruvate <=> 3-phospho-D-glycerate + NAD(+)  (intracellular)
   Genes: Mmc1_1423

7. 2-Phospho-D-glycerate 2,3-phosphomutase, EC 5.4.2.1, 5.4.2.4
   3-phospho-D-glycerate <=> 2-phospho-D-glycerate  (intracellular)
   Genes: Mmc1_0703 or Mmc1_0814 or Mmc1_3511

8. 2-phospho-D-glycerate hydro-lyase (phosphoenolpyruvate-forming), EC 4.2.1.11
   H2O + phosphoenolpyruvate <=> 2-phospho-D-glycerate  (intracellular)
   Genes: Mmc1_1562

9. 3-Phosphoserine:2-oxoglutarate aminotransferase, EC 2.6.1.52
   2-oxoglutarate + O-phospho-L-serine <=> 3-phospho-hydroxypyruvate + L-glutamate  (intracellular)
   Genes: Mmc1_1422

10. phosphate:oxaloacetate carboxy-lyase (adding phosphate;phosphoenolpyruvate-forming), EC 4.1.1.31
   H(+) + oxaloacetate + phosphate <=> CO(2) + H2O + phosphoenolpyruvate  (intracellular)
   Genes: Mmc1_0369

11. pyruvate:ferredoxin 2-oxidoreductase (CoA-acetylating), EC 1.2.7.-, 1.2.7.1
   H(+) + CO(2) + reduced ferredoxin + acetyl-CoA(4-) <=> CoA + oxidized ferredoxin + pyruvate  (intracellular)
   Genes: Mmc1_1453 or Mmc1_2397 or Mmc1_3245 or Mmc1_1741

12. ATP:pyruvate,water phosphotransferase, EC 2.7.9.2
   H2O + pyruvate + ATP <=> 2 H(+) + AMP + phosphoenolpyruvate + phosphate  (intracellular)
   Genes: Mmc1_0728 or Mmc1_1432

13. 5,10-Methylenetetrahydrofolate:glycine hydroxymethyltransferase, EC 2.1.2.1
   (6R)-5,10-methylenetetrahydrofolate + H2O + glycine <=> L-serine + (6S)-5,6,7,8-tetrahydrofolate  (intracellular)
   Genes: Mmc1_0169 or Mmc1_1559

14. 5,10-methylenetetrahydromethanopterin:glycine hydroxymethyltransferase, EC 2.1.2.-, 2.1.2.1
   H2O + glycine + 5,10-methylenetetrahydromethanopterin(3-) <=> L-serine + 5,6,7,8-tetrahydromethanopterin(3-)  (intracellular)
   Genes: Mmc1_0169

15. L-Serine:glyoxylate aminotransferase, EC 2.6.1.45
   L-serine + glyoxylate <=> glycine + 3-hydroxypyruvate  (intracellular)
   Genes: Mmc1_0169

Genes: Mmc1_3218, Mmc1_1562, Mmc1_0703, Mmc1_0814, Mmc1_3511, Mmc1_1917, Mmc1_3024, Mmc1_0598, Mmc1_0813, Mmc1_1423, Mmc1_1422, Mmc1_0169, Mmc1_1559, Mmc1_1453, Mmc1_2397, Mmc1_3245, Mmc1_1741, Mmc1_0369, Mmc1_0728, Mmc1_1432